One subsystem of Path2Models BMID000000140249, a genome-scale metabolic model of Granulicella mallensis (strain ATCC BAA-1857 / DSM 23137 / MP5ACTX8): 18 reactions and 17 genes.
The model assigns no subsystems; reactions are grouped by the KEGG pathway of their KEGG reaction, so a group may be only a fragment of its pathway. Arrows are two-way because the pipeline did not curate directions.

1. Acetyl-CoA:acetyl-CoA C-acetyltransferase, EC 2.3.1.16, 2.3.1.9
   CoA + acetoacetyl-CoA(4-) ⇌ 2 acetyl-CoA(4-)  (intracellular)
   Genes: AciX8_1188

2. 3-Oxopropanoate:NAD+ oxidoreductase (decarboxylating, CoA-acetylating), EC 1.2.1.-, 1.2.1.18, 1.2.1.27
   CoA + 3-oxopropanoate + NAD(+) ⇌ NADH(2-) + CO(2) + acetyl-CoA(4-)  (intracellular)
   Genes: AciX8_1367

3. 3-Oxopropanoate:NADP+ oxidoreductase (decarboxylating, CoA-acetylating), EC 1.2.1.-, 1.2.1.18
   CO(2) + acetyl-CoA(4-) + NADPH ⇌ CoA + 3-oxopropanoate + NADP(+)  (intracellular)
   Genes: AciX8_1367

4. beta-alanine:2-oxoglutarate aminotransferase, EC 2.6.1.19, 2.6.1.55
   3-oxopropanoate + L-glutamate ⇌ beta-alanine zwitterion + 2-oxoglutarate  (intracellular)
   Genes: AciX8_2683 or AciX8_1960

5. L-Alanine:3-oxopropanoate aminotransferase, EC 2.6.1.18
   3-oxopropanoate + L-alanine zwitterion ⇌ beta-alanine zwitterion + pyruvate  (intracellular)
   Genes: AciX8_1960 or AciX8_2683

6. (2S,3R)-3-hydroxybutane-1,2,3-tricarboxylate pyruvate-lyase (succinate-forming), EC 4.1.3.30
   pyruvate + succinate(2-) ⇌ (2S,3R)-3-hydroxybutane-1,2,3-tricarboxylate  (intracellular)
   Genes: AciX8_0339

7. 3-oxopropanoate:NADP+ oxidoreductase (CoA-malonylating), EC 1.2.1.-, 1.2.1.18, 1.2.1.75
   H(+) + malonyl-CoA(5-) + NADPH ⇌ CoA + 3-oxopropanoate + NADP(+)  (intracellular)
   Genes: AciX8_1367

8. Acetyl-CoA:carbon-dioxide ligase (ADP-forming), EC 6.4.1.2
   H(+) + malonyl-CoA(5-) + ADP + phosphate ⇌ acetyl-CoA(4-) + ATP + bicarbonate  (intracellular)
   Genes: AciX8_0056 or AciX8_1562 or AciX8_1563 or AciX8_2433

9. (S)-Methylmalonate semialdehyde:NAD+ oxidoreductase (CoA-propanoylating), EC 1.2.1.27
   CoA + NAD(+) + (S)-methylmalonate semialdehyde ⇌ NADH(2-) + CO(2) + propionyl-CoA(4-)  (intracellular)
   Genes: AciX8_1367

10. 3-Oxopropanoate:NAD+ oxidoreductase (decarboxylating, CoA-acetylating), EC 1.2.1.18
   H(+) + NADH(2-) + (R)-methylmalonyl-CoA(5-) ⇌ CoA + NAD(+) + (S)-methylmalonate semialdehyde  (intracellular)
   Genes: AciX8_1367

11. Propionyladenylate:CoA propionyltransferase, EC 6.2.1.1, 6.2.1.17
   H(+) + AMP + propionyl-CoA(4-) ⇌ CoA + propanoyl-AMP(1-)  (intracellular)
   Genes: AciX8_1246

12. ATP:propanoate adenylyltransferase, EC 2.8.3.1, 6.2.1.1, 6.2.1.17
   H(+) + ATP + propionate ⇌ diphosphate(3-) + propanoyl-AMP(1-)  (intracellular)
   Genes: AciX8_1246

13. propanoyl-CoA:oxaloacetate C-propanoyltransferase (thioester-hydrolysing, 1-carboxyethyl-forming), EC 2.3.3.5, 4.1.3.31
   H2O + oxaloacetate + propionyl-CoA(4-) ⇌ H(+) + (2R,3S)-2-methylcitrate + CoA  (intracellular)
   Genes: AciX8_0338

14. 2-Hydroxybutane-1,2,3-tricarboxylate hydro-lyase, EC 4.2.1.79
   (2R,3S)-2-methylcitrate ⇌ (Z)-but-2-ene-1,2,3-tricarboxylate + H2O  (intracellular)
   Genes: AciX8_0337

15. Methylmalonyl-CoA epimerase, EC 5.1.99.1
   (R)-methylmalonyl-CoA(5-) ⇌ (S)-methylmalonyl-CoA(5-)  (intracellular)
   Genes: AciX8_4138

16. ATP:propanoate phosphotransferase, EC 2.7.2.1, 2.7.2.15
   ATP + propionate ⇌ propanoyl phosphate + ADP  (intracellular)
   Genes: AciX8_1456 or AciX8_4385

17. Succinate:CoA ligase (ADP-forming), EC 6.2.1.4, 6.2.1.5
   ADP + phosphate + succinyl-CoA(5-) ⇌ CoA + succinate(2-) + ATP  (intracellular)
   Genes: AciX8_0621 or AciX8_0622

18. Succinate:CoA ligase (GDP-forming), EC 6.2.1.4
   H(+) + CoA + succinate(2-) + GTP ⇌ GDP(2-) + phosphate + succinyl-CoA(5-)  (intracellular)
   Genes: AciX8_0621 or AciX8_0622

Genes: AciX8_0621, AciX8_0622, AciX8_1188, AciX8_4138, AciX8_1367, AciX8_2683, AciX8_1960, AciX8_0056, AciX8_1562, AciX8_1563, AciX8_2433, AciX8_0337, AciX8_1246, AciX8_1456, AciX8_4385, AciX8_0339, AciX8_0338

Subsystem: Propanoate metabolism